Cardiolipin Biosynthesis CL(22:5(7Z,10Z,13Z,16Z,19Z)/14:0/18:1(9Z)/16:1(9Z)) (SMP0229798)

Organism: Homo sapiens
Category: Metabolite Pathway / Metabolic

Summary:
Cardiolipin (CL) is an important component of the inner mitochondrial membrane where it constitutes about 20% of the total lipid composition. It is essential for the optimal function of numerous enzymes that are involved in mitochondrial energy metabolism (Wikipedia). Cardiolipin biosynthesis occurs mainly in the mitochondria, but there also exists an alternative synthesis route for CDP-diacylglycerol that takes place in the endoplasmic reticulum. This second route may supplement this pathway. All membrane-localized enzymes are coloured dark green in the image. First, dihydroxyacetone phosphate (or glycerone phosphate) from glycolysis is used by the cytosolic enzyme glycerol-3-phosphate dehydrogenase [NAD(+)] to synthesize sn-glycerol 3-phosphate. Second, the mitochondrial outer membrane enzyme glycerol-3-phosphate acyltransferase esterifies an acyl-group to the sn-1 position of sn-glycerol 3-phosphate to form 1-acyl-sn-glycerol 3-phosphate (lysophosphatidic acid or LPA). Third, the enzyme 1-acyl-sn-glycerol-3-phosphate acyltransferase converts LPA into phosphatidic acid (PA or 1,2-diacyl-sn-glycerol 3-phosphate) by esterifying an acyl-group to the sn-2 position of the glycerol backbone. PA is then transferred to the inner mitochondrial membrane to continue cardiolipin synthesis. Fourth, magnesium-dependent phosphatidate cytidylyltransferase catalyzes the conversion of PA into CDP-diacylglycerol. Fifth, CDP-diacylglycerol--glycerol-3-phosphate 3-phosphatidyltransferase synthesizes phosphatidylglycerophosphate (PGP). Sixth, phosphatidylglycerophosphatase and protein-tyrosine phosphatase dephosphorylates PGP to form phosphatidylglycerol (PG). Last, cardiolipin synthase catalyzes the synthesis of cardiolipin by transferring a phosphatidyl group from a second CDP-diacylglycerol to PG. It requires a divalent metal cation cofactor.

Proteins:
Glycerol-3-phosphate dehydrogenase [NAD(+)], cytoplasmic (GPD1, P21695); 1-Acyl-sn-glycerol-3-phosphate acyltransferase epsilon (AGPAT5, Q9NUQ2); Phosphatidate cytidylyltransferase 2 (CDS2, O95674); CDP-diacylglycerol--glycerol-3-phosphate 3-phosphatidyltransferase, mitochondrial (PGS1, Q32NB8); Phosphatidylglycerophosphatase and protein-tyrosine phosphatase 1 (PTPMT1, Q8WUK0); Cardiolipin synthase (CRLS1, Q9UJA2); Glycerol-3-phosphate acyltransferase

Genes in the diagram:
GPAM

Metabolites:
CDP-DG(18:1(9Z)/16:1(9Z)); Clupanodonoyl-CoA; Coenzyme A; Cytidine monophosphate; Cytidine triphosphate; Dihydroxyacetone phosphate; Glycerol 3-phosphate; Hydrogen Ion; LysoPA(22:5(7Z,10Z,13Z,16Z,19Z)/0:0); NAD; NADH; PA(22:5(7Z,10Z,13Z,16Z,19Z)/14:0); PG(16:0/16:0); Phosphate; Pyrophosphate; Tetradecanoyl-CoA ; Water

Reactions among these elements:
1. Dihydroxyacetone phosphate + NADH => Glycerol 3-phosphate + NAD; catalyst: Glycerol-3-phosphate dehydrogenase [NAD(+)], cytoplasmic (GPD1)
2. Clupanodonoyl-CoA + Glycerol 3-phosphate => Coenzyme A + LysoPA(22:5(7Z,10Z,13Z,16Z,19Z)/0:0); catalyst: Glycerol-3-phosphate acyltransferase (GPAM)

References:
PMID 16678169, PMID 21173190, PMID 22409430, PMID 18238778, PMID 16460752, PMID 24549054, PMID 7772607, PMID 14702039, PMID 17974005